Reactions with no subsystem in Saccharomyces cerevisiae S288C (part 44 of 128)
Subsystem of modelSCE_Humantransferin (edkerk/pcSecYeastSpecies), a genome-scale metabolic model of Saccharomyces cerevisiae S288C. It holds 21260 reactions and 874 genes.

- H2O + GTP + YOR273C -> H+ + phosphate + GDP + YOR273C_COP_coated in the endoplasmic reticulum. YOR273C_COPII_TransM_ERGL1B_sec_Sec12p_Sar1p_Sec23p_Sec24p_Bet1p_Bos1p_complex Pre budding complex forming for soluble proteins, no gene assigned.
- YOR273C -> YOR273C_mature in the Golgi. YOR273C Mature, no gene assigned.
- YOR285W_peptide -> YOR285W_folding in the mitochondrion. YOR285W folding into m, no gene assigned.
- YOR285W_folding -> YOR285W_misfolding in the mitochondrion. YOR285W Misfolding, no gene assigned.
- YOR285W_misfolding -> YOR285W_subunit in the mitochondrion. YOR285W Misfolding, no gene assigned.
- YOR286W_peptide -> YOR286W_folding in the mitochondrion. YOR286W folding into m, no gene assigned.
- YOR286W_folding -> YOR286W_misfolding in the mitochondrion. YOR286W Misfolding, no gene assigned.
- YOR286W_misfolding -> YOR286W_subunit in the mitochondrion. YOR286W Misfolding, no gene assigned.
- YOR306C_misfolding -> YOR306C_subunit in the cytoplasm. YOR306C_degradation_misfolding_c, no gene assigned.
- 677 H2O + 677 ATP + YOR306C_subunit -> 677 H+ + 677 phosphate + 23 L-glutamate + 11 L-methionine + 30 L-alanine + 9 L-glutamine + 677 ADP + 23 L-aspartate + 44 L-glycine + 16 L-arginine + 16 L-asparagine + 52 L-serine + 14 L-cysteine + 10 L-histidine + 41 L-isoleucine + 16 L-proline + 39 L-threonine + 9 L-tryptophan + 23 L-tyrosine + 47 L-leucine + 19 L-lysine + 40 L-phenylalanine + 40 L-valine in the cytoplasm. r_YOR306C_subunit_degradation, no gene assigned.
- 3 GDP-alpha-D-mannose + YOR306C_M8 -> 3 GDP + YOR306C_M8_GNG_G1 in the Golgi. YOR306C M8 GLNG Golgi N linked glycosylation I sec Och1p complex, no gene assigned.
- 27 GDP-alpha-D-mannose + YOR306C_M8_GNG_G1 -> 27 GDP + YOR306C_M8_GNG_G2 in the Golgi. YOR306C M8 GLNG Golgi N linked glycosylation II sec MPOLI complex, no gene assigned.
- 90 GDP-alpha-D-mannose + YOR306C_M8_GNG_G2 -> 90 GDP + YOR306C_M8_GNG_G3 in the Golgi. YOR306C M8 GLNG Golgi N linked glycosylation III sec MPoLII complex, no gene assigned.
- 3 GDP-alpha-D-mannose + YOR306C_M8_GNG_G3 -> 3 GDP + YOR306C_M8_GNG_G4 in the Golgi. YOR306C M8 GLNG Golgi N linked glycosylation II sec Mnn1p Mnn2p Mnn5p complex, no gene assigned.
- YOR306C_M8_GNG_G4 -> YOR306C_M8_GNG_G4_mature in the Golgi. YOR306C_M8_GNG_G4 Mature, no gene assigned.
- YOR311C_misfolding -> YOR311C_subunit in the cytoplasm. YOR311C_degradation_misfolding_c, no gene assigned.
- 377 H2O + 377 ATP + YOR311C_subunit -> 377 H+ + 377 phosphate + 12 L-glutamate + 6 L-methionine + 19 L-alanine + 4 L-glutamine + 377 ADP + 11 L-aspartate + 16 L-glycine + 9 L-arginine + 13 L-asparagine + 26 L-serine + 2 L-cysteine + 8 L-histidine + 25 L-isoleucine + 12 L-proline + 19 L-threonine + 8 L-tryptophan + 12 L-tyrosine + 32 L-leucine + 18 L-lysine + 20 L-phenylalanine + 19 L-valine in the cytoplasm. r_YOR311C_subunit_degradation, no gene assigned.
- 3 GDP-alpha-D-mannose + YOR311C_M8 -> 3 GDP + YOR311C_M8_GNG_G1 in the Golgi. YOR311C M8 GLNG Golgi N linked glycosylation I sec Och1p complex, no gene assigned.
- 27 GDP-alpha-D-mannose + YOR311C_M8_GNG_G1 -> 27 GDP + YOR311C_M8_GNG_G2 in the Golgi. YOR311C M8 GLNG Golgi N linked glycosylation II sec MPOLI complex, no gene assigned.
- 90 GDP-alpha-D-mannose + YOR311C_M8_GNG_G2 -> 90 GDP + YOR311C_M8_GNG_G3 in the Golgi. YOR311C M8 GLNG Golgi N linked glycosylation III sec MPoLII complex, no gene assigned.
- 3 GDP-alpha-D-mannose + YOR311C_M8_GNG_G3 -> 3 GDP + YOR311C_M8_GNG_G4 in the Golgi. YOR311C M8 GLNG Golgi N linked glycosylation II sec Mnn1p Mnn2p Mnn5p complex, no gene assigned.
- YOR311C_M8_GNG_G4 -> YOR311C_M8_GNG_G4_mature in the Golgi. YOR311C_M8_GNG_G4 Mature, no gene assigned.
- YOR316C_peptide -> YOR316C_folding in the mitochondrion. YOR316C folding into m, no gene assigned.
- YOR316C_folding -> YOR316C_misfolding in the mitochondrion. YOR316C Misfolding, no gene assigned.
- YOR316C_misfolding -> YOR316C_subunit in the mitochondrion. YOR316C Misfolding, no gene assigned.
- YOR321W_misfolding -> YOR321W_subunit in the cytoplasm. YOR321W_degradation_misfolding_c, no gene assigned.
- 978 H2O + 978 ATP + YOR321W_subunit -> 978 H+ + 978 phosphate + 36 L-glutamate + 23 L-methionine + 42 L-alanine + 17 L-glutamine + 978 ADP + 36 L-aspartate + 50 L-glycine + 31 L-arginine + 28 L-asparagine + 59 L-serine + 11 L-cysteine + 22 L-histidine + 47 L-isoleucine + 35 L-proline + 34 L-threonine + 25 L-tryptophan + 38 L-tyrosine + 78 L-leucine + 35 L-lysine + 49 L-phenylalanine + 58 L-valine in the cytoplasm. r_YOR321W_subunit_degradation, no gene assigned.
- 3 GDP-alpha-D-mannose + YOR321W_M8 -> 3 GDP + YOR321W_M8_GNG_G1 in the Golgi. YOR321W M8 GLNG Golgi N linked glycosylation I sec Och1p complex, no gene assigned.
- 27 GDP-alpha-D-mannose + YOR321W_M8_GNG_G1 -> 27 GDP + YOR321W_M8_GNG_G2 in the Golgi. YOR321W M8 GLNG Golgi N linked glycosylation II sec MPOLI complex, no gene assigned.
- 90 GDP-alpha-D-mannose + YOR321W_M8_GNG_G2 -> 90 GDP + YOR321W_M8_GNG_G3 in the Golgi. YOR321W M8 GLNG Golgi N linked glycosylation III sec MPoLII complex, no gene assigned.
- 3 GDP-alpha-D-mannose + YOR321W_M8_GNG_G3 -> 3 GDP + YOR321W_M8_GNG_G4 in the Golgi. YOR321W M8 GLNG Golgi N linked glycosylation II sec Mnn1p Mnn2p Mnn5p complex, no gene assigned.
- YOR321W_M8_GNG_G4 -> YOR321W_M8_GNG_G4_mature in the Golgi. YOR321W_M8_GNG_G4 Mature, no gene assigned.
- YOR323C_peptide -> YOR323C_folding in the nucleus. YOR323C folding into n, no gene assigned.
- YOR323C_folding -> YOR323C_misfolding in the nucleus. YOR323C Misfolding, no gene assigned.
- YOR323C_misfolding -> YOR323C_subunit in the nucleus. YOR323C Misfolding, no gene assigned.
- 6 H2O + 6 ATP + YOR332W -> 6 H+ + 6 phosphate + 6 ADP + YOR332W_misf in the endoplasmic reticulum. YOR332W ERAD misfold sec Kar2p complex, no gene assigned.
- YOR332W_misf -> YOR332W_misf_G1 in the endoplasmic reticulum. YOR332W_ERAD2B, no gene assigned.
- YOR332W_misf_G1 -> YOR332W_misf_G2 in the endoplasmic reticulum. YOR332W_ER no real function3, no gene assigned.
- YOR332W_misf_G2 -> YOR332W_misf_G3 in the endoplasmic reticulum. YOR332W_ER no real function4, no gene assigned.
- YOR332W_misf_G3 -> YOR332W_misf_G4 in the endoplasmic reticulum. YOR332W_GPImisfoldII, no gene assigned.
- YOR332W_misf_G4 -> YOR332W_misf_G5 in the endoplasmic reticulum. YOR332W_Survaliancecplx formation of misfoled protein_Yos9p_Hrd3p_Hrd1p_Usa1p_Der1p, no gene assigned.
- YOR332W_misf -> YOR332W_misf2 in the endoplasmic reticulum. YOR332W_cycle_accumulation, no gene assigned.
- 60 H2O + 60 ATP + YOR332W_misf2 -> 60 H+ + 60 phosphate + 60 ADP + YOR332W_misfolding_acc in the endoplasmic reticulum. YOR332W cycle accumulation sec acc kar2p complex, no gene assigned.
- YOR332W_misf_G6 -> YOR332W_misfolding in the cytoplasm. YOR332W ERAD sec Dsk2p Rad23p Uba1p complex, no gene assigned.
- YOR332W_misfolding -> YOR332W_subunit in the cytoplasm. YOR332W_degradation_misfolding_c, no gene assigned.
- 302 H2O + 302 ATP + YOR332W_subunit -> 302 H+ + 302 phosphate + 28 L-glutamate + 7 L-methionine + 18 L-alanine + 9 L-glutamine + 302 ADP + 13 L-aspartate + 7 L-glycine + 11 L-arginine + 16 L-asparagine + 16 L-serine + 20 L-isoleucine + 6 L-proline + 9 L-threonine + 5 L-tyrosine + 27 L-leucine + 26 L-lysine + 5 L-phenylalanine + 11 L-valine in the cytoplasm. r_YOR332W_subunit_degradation, no gene assigned.
- H2O + GTP + YOR332W -> H+ + phosphate + GDP + YOR332W_COP_coated in the endoplasmic reticulum. YOR332W_s_COPII_normal_ERGL1A_sec_Sec12p_Sar1p_Sec23p_Sec24p_Erv29p_Bet1p_Bos1p_complex Pre budding complex forming for soluble proteins, no gene assigned.
- YOR332W -> YOR332W_mature in the Golgi. YOR332W Mature, no gene assigned.
- YOR334W_peptide -> YOR334W_folding in the mitochondrion. YOR334W folding into m, no gene assigned.
- YOR334W_folding -> YOR334W_misfolding in the mitochondrion. YOR334W Misfolding, no gene assigned.
- YOR334W_misfolding -> YOR334W_subunit in the mitochondrion. YOR334W Misfolding, no gene assigned.
- YOR348C_misfolding -> YOR348C_subunit in the cytoplasm. YOR348C_degradation_misfolding_c, no gene assigned.
- 815 H2O + 815 ATP + YOR348C_subunit -> 815 H+ + 815 phosphate + 22 L-glutamate + 11 L-methionine + 49 L-alanine + 13 L-glutamine + 815 ADP + 26 L-aspartate + 58 L-glycine + 24 L-arginine + 25 L-asparagine + 50 L-serine + 16 L-cysteine + 12 L-histidine + 55 L-isoleucine + 26 L-proline + 37 L-threonine + 18 L-tryptophan + 22 L-tyrosine + 55 L-leucine + 25 L-lysine + 36 L-phenylalanine + 48 L-valine in the cytoplasm. r_YOR348C_subunit_degradation, no gene assigned.
- 2 GDP-alpha-D-mannose + YOR348C_M8 -> 2 GDP + YOR348C_M8_GNG_G1 in the Golgi. YOR348C M8 GLNG Golgi N linked glycosylation I sec Och1p complex, no gene assigned.
- 18 GDP-alpha-D-mannose + YOR348C_M8_GNG_G1 -> 18 GDP + YOR348C_M8_GNG_G2 in the Golgi. YOR348C M8 GLNG Golgi N linked glycosylation II sec MPOLI complex, no gene assigned.
- 60 GDP-alpha-D-mannose + YOR348C_M8_GNG_G2 -> 60 GDP + YOR348C_M8_GNG_G3 in the Golgi. YOR348C M8 GLNG Golgi N linked glycosylation III sec MPoLII complex, no gene assigned.
- 2 GDP-alpha-D-mannose + YOR348C_M8_GNG_G3 -> 2 GDP + YOR348C_M8_GNG_G4 in the Golgi. YOR348C M8 GLNG Golgi N linked glycosylation II sec Mnn1p Mnn2p Mnn5p complex, no gene assigned.
- YOR348C_M8_GNG_G4 -> YOR348C_M8_GNG_G4_mature in the Golgi. YOR348C_M8_GNG_G4 Mature, no gene assigned.
- YOR374W_peptide -> YOR374W_folding in the mitochondrion. YOR374W folding into m, no gene assigned.
- YOR374W_folding -> YOR374W_misfolding in the mitochondrion. YOR374W Misfolding, no gene assigned.
- YOR374W_misfolding -> YOR374W_subunit in the mitochondrion. YOR374W Misfolding, no gene assigned.
- YOR375C_peptide -> YOR375C_folding in the nucleus. YOR375C folding into n, no gene assigned.
- YOR375C_folding -> YOR375C_misfolding in the nucleus. YOR375C Misfolding, no gene assigned.
- YOR375C_misfolding -> YOR375C_subunit in the nucleus. YOR375C Misfolding, no gene assigned.
- 13 H2O + 13 ATP + YOR377W -> 13 H+ + 13 phosphate + 13 ADP + YOR377W_misf in the endoplasmic reticulum. YOR377W ERAD misfold sec Kar2p complex, no gene assigned.
- YOR377W_misf -> YOR377W_misf_G1 in the endoplasmic reticulum. YOR377W_ERAD2B, no gene assigned.
- YOR377W_misf_G1 -> YOR377W_misf_G2 in the endoplasmic reticulum. YOR377W_ER no real function3, no gene assigned.
- YOR377W_misf_G2 -> YOR377W_misf_G3 in the endoplasmic reticulum. YOR377W_ER no real function4, no gene assigned.
- YOR377W_misf_G3 -> YOR377W_misf_G4 in the endoplasmic reticulum. YOR377W_GPImisfoldII, no gene assigned.
- YOR377W_misf_G4 -> YOR377W_misf_G5 in the endoplasmic reticulum. YOR377W_Survaliancecplx formation of misfoled protein_Yos9p_Hrd3p_Hrd1p_Usa1p_Der1p, no gene assigned.
- YOR377W_misf -> YOR377W_misf2 in the endoplasmic reticulum. YOR377W_cycle_accumulation, no gene assigned.
- 130 H2O + 130 ATP + YOR377W_misf2 -> 130 H+ + 130 phosphate + 130 ADP + YOR377W_misfolding_acc in the endoplasmic reticulum. YOR377W cycle accumulation sec acc kar2p complex, no gene assigned.
- YOR377W_misf_G6 -> YOR377W_misfolding in the cytoplasm. YOR377W ERAD sec Dsk2p Rad23p Uba1p complex, no gene assigned.
- YOR377W_misfolding -> YOR377W_subunit in the cytoplasm. YOR377W_degradation_misfolding_c, no gene assigned.
- 682 H2O + 682 ATP + YOR377W_subunit -> 682 H+ + 682 phosphate + 37 L-glutamate + 13 L-methionine + 17 L-alanine + 21 L-glutamine + 682 ADP + 27 L-aspartate + 27 L-glycine + 23 L-arginine + 31 L-asparagine + 34 L-serine + 14 L-cysteine + 17 L-histidine + 36 L-isoleucine + 27 L-proline + 23 L-threonine + 9 L-tryptophan + 23 L-tyrosine + 51 L-leucine + 37 L-lysine + 30 L-phenylalanine + 29 L-valine in the cytoplasm. r_YOR377W_subunit_degradation, no gene assigned.
- H2O + GTP + YOR377W -> H+ + phosphate + GDP + YOR377W_COP_coated in the endoplasmic reticulum. YOR377W_s_COPII_normal_ERGL1A_sec_Sec12p_Sar1p_Sec23p_Sec24p_Erv29p_Bet1p_Bos1p_complex Pre budding complex forming for soluble proteins, no gene assigned.
- YOR377W -> YOR377W_mature in the Golgi. YOR377W Mature, no gene assigned.
- YOR377W_mature -> YOR377W_folding in the endoplasmic reticulum. YOR377W_mature_GLER3_final demand, no gene assigned.
- YOR381W_misfolding -> YOR381W_subunit in the cytoplasm. YOR381W_degradation_misfolding_c, no gene assigned.
- 898 H2O + 898 ATP + YOR381W_subunit -> 898 H+ + 898 phosphate + 37 L-glutamate + 17 L-methionine + 52 L-alanine + 18 L-glutamine + 898 ADP + 27 L-aspartate + 48 L-glycine + 24 L-arginine + 26 L-asparagine + 41 L-serine + 12 L-cysteine + 18 L-histidine + 44 L-isoleucine + 27 L-proline + 38 L-threonine + 11 L-tryptophan + 50 L-tyrosine + 68 L-leucine + 37 L-lysine + 43 L-phenylalanine + 54 L-valine in the cytoplasm. r_YOR381W_subunit_degradation, no gene assigned.
- 4 GDP-alpha-D-mannose + YOR381W_M8 -> 4 GDP + YOR381W_M8_GNG_G1 in the Golgi. YOR381W M8 GLNG Golgi N linked glycosylation I sec Och1p complex, no gene assigned.
- 36 GDP-alpha-D-mannose + YOR381W_M8_GNG_G1 -> 36 GDP + YOR381W_M8_GNG_G2 in the Golgi. YOR381W M8 GLNG Golgi N linked glycosylation II sec MPOLI complex, no gene assigned.
- 120 GDP-alpha-D-mannose + YOR381W_M8_GNG_G2 -> 120 GDP + YOR381W_M8_GNG_G3 in the Golgi. YOR381W M8 GLNG Golgi N linked glycosylation III sec MPoLII complex, no gene assigned.
- 4 GDP-alpha-D-mannose + YOR381W_M8_GNG_G3 -> 4 GDP + YOR381W_M8_GNG_G4 in the Golgi. YOR381W M8 GLNG Golgi N linked glycosylation II sec Mnn1p Mnn2p Mnn5p complex, no gene assigned.
- YOR381W_M8_GNG_G4 -> YOR381W_M8_GNG_G4_mature in the Golgi. YOR381W_M8_GNG_G4 Mature, no gene assigned.
- YOR384W_misfolding -> YOR384W_subunit in the cytoplasm. YOR384W_degradation_misfolding_c, no gene assigned.
- 877 H2O + 877 ATP + YOR384W_subunit -> 877 H+ + 877 phosphate + 43 L-glutamate + 15 L-methionine + 42 L-alanine + 12 L-glutamine + 877 ADP + 28 L-aspartate + 43 L-glycine + 33 L-arginine + 22 L-asparagine + 41 L-serine + 12 L-cysteine + 24 L-histidine + 50 L-isoleucine + 17 L-proline + 36 L-threonine + 21 L-tryptophan + 33 L-tyrosine + 68 L-leucine + 48 L-lysine + 43 L-phenylalanine + 45 L-valine in the cytoplasm. r_YOR384W_subunit_degradation, no gene assigned.
- GDP-alpha-D-mannose + YOR384W_M8 -> GDP + YOR384W_M8_GNG_G1 in the Golgi. YOR384W M8 GLNG Golgi N linked glycosylation I sec Och1p complex, no gene assigned.
- 9 GDP-alpha-D-mannose + YOR384W_M8_GNG_G1 -> 9 GDP + YOR384W_M8_GNG_G2 in the Golgi. YOR384W M8 GLNG Golgi N linked glycosylation II sec MPOLI complex, no gene assigned.
- 30 GDP-alpha-D-mannose + YOR384W_M8_GNG_G2 -> 30 GDP + YOR384W_M8_GNG_G3 in the Golgi. YOR384W M8 GLNG Golgi N linked glycosylation III sec MPoLII complex, no gene assigned.
- GDP-alpha-D-mannose + YOR384W_M8_GNG_G3 -> GDP + YOR384W_M8_GNG_G4 in the Golgi. YOR384W M8 GLNG Golgi N linked glycosylation II sec Mnn1p Mnn2p Mnn5p complex, no gene assigned.
- YOR384W_M8_GNG_G4 -> YOR384W_M8_GNG_G4_mature in the Golgi. YOR384W_M8_GNG_G4 Mature, no gene assigned.
- YPL015C_peptide -> YPL015C_folding in the nucleus. YPL015C folding into n, no gene assigned.
- YPL015C_folding -> YPL015C_misfolding in the nucleus. YPL015C Misfolding, no gene assigned.
- YPL015C_misfolding -> YPL015C_subunit in the nucleus. YPL015C Misfolding, no gene assigned.
- 24 H2O + 24 ATP + YPL036W -> 24 H+ + 24 phosphate + 24 ADP + YPL036W_misf in the endoplasmic reticulum. YPL036W ERAD misfold sec Kar2p complex, no gene assigned.
- YPL036W_misf -> YPL036W_misf_G1 in the endoplasmic reticulum. YPL036W_ERAD2B, no gene assigned.
- YPL036W_misf_G1 -> YPL036W_misf_G2 in the endoplasmic reticulum. YPL036W_ER no real function3, no gene assigned.
- YPL036W_misf_G2 -> YPL036W_misf_G3 in the endoplasmic reticulum. YPL036W_ER no real function4, no gene assigned.
- YPL036W_misf_G3 -> YPL036W_misf_G4 in the endoplasmic reticulum. YPL036W_GPImisfoldII, no gene assigned.
- YPL036W_misf_G4 -> YPL036W_misf_G5 in the endoplasmic reticulum. YPL036W_Survaliancecplx formation of misfoled protein_Yos9p_Hrd3p_Hrd1p_Usa1p_Der1p, no gene assigned.
- YPL036W_misf -> YPL036W_misf2 in the endoplasmic reticulum. YPL036W_cycle_accumulation, no gene assigned.
- 240 H2O + 240 ATP + YPL036W_misf2 -> 240 H+ + 240 phosphate + 240 ADP + YPL036W_misfolding_acc in the endoplasmic reticulum. YPL036W cycle accumulation sec acc kar2p complex, no gene assigned.
- YPL036W_misf_G6 -> YPL036W_misfolding in the cytoplasm. YPL036W ERAD sec Dsk2p Rad23p Uba1p complex, no gene assigned.
- YPL036W_misfolding -> YPL036W_subunit in the cytoplasm. YPL036W_degradation_misfolding_c, no gene assigned.
- 1231 H2O + 1231 ATP + YPL036W_subunit -> 1231 H+ + 1231 phosphate + 61 L-glutamate + 23 L-methionine + 103 L-alanine + 26 L-glutamine + 1231 ADP + 53 L-aspartate + 76 L-glycine + 34 L-arginine + 31 L-asparagine + 71 L-serine + 9 L-cysteine + 13 L-histidine + 69 L-isoleucine + 34 L-proline + 56 L-threonine + 15 L-tryptophan + 23 L-tyrosine + 89 L-leucine + 46 L-lysine + 37 L-phenylalanine + 79 L-valine in the cytoplasm. r_YPL036W_subunit_degradation, no gene assigned.
- H2O + GTP + YPL036W -> H+ + phosphate + GDP + YPL036W_COP_coated in the endoplasmic reticulum. YPL036W_COPII_TransM_ERGL1B_sec_Sec12p_Sar1p_Sec23p_Sec24p_Bet1p_Bos1p_complex Pre budding complex forming for soluble proteins, no gene assigned.
- YPL036W -> YPL036W_mature in the Golgi. YPL036W Mature, no gene assigned.
- YPL040C_peptide -> YPL040C_folding in the mitochondrion. YPL040C folding into m, no gene assigned.
- YPL040C_folding -> YPL040C_misfolding in the mitochondrion. YPL040C Misfolding, no gene assigned.
- YPL040C_misfolding -> YPL040C_subunit in the mitochondrion. YPL040C Misfolding, no gene assigned.
- YPL053C_misfolding -> YPL053C_subunit in the cytoplasm. YPL053C_degradation_misfolding_c, no gene assigned.
- 552 H2O + 552 ATP + YPL053C_subunit -> 552 H+ + 552 phosphate + 34 L-glutamate + 12 L-methionine + 22 L-alanine + 17 L-glutamine + 552 ADP + 31 L-aspartate + 23 L-glycine + 16 L-arginine + 28 L-asparagine + 28 L-serine + 7 L-cysteine + 8 L-histidine + 34 L-isoleucine + 20 L-proline + 15 L-threonine + 12 L-tryptophan + 18 L-tyrosine + 22 L-leucine + 33 L-lysine + 31 L-phenylalanine + 15 L-valine in the cytoplasm. r_YPL053C_subunit_degradation, no gene assigned.
- 2 GDP-alpha-D-mannose + YPL053C_M8 -> 2 GDP + YPL053C_M8_GNG_G1 in the Golgi. YPL053C M8 GLNG Golgi N linked glycosylation I sec Och1p complex, no gene assigned.
- 18 GDP-alpha-D-mannose + YPL053C_M8_GNG_G1 -> 18 GDP + YPL053C_M8_GNG_G2 in the Golgi. YPL053C M8 GLNG Golgi N linked glycosylation II sec MPOLI complex, no gene assigned.
- 60 GDP-alpha-D-mannose + YPL053C_M8_GNG_G2 -> 60 GDP + YPL053C_M8_GNG_G3 in the Golgi. YPL053C M8 GLNG Golgi N linked glycosylation III sec MPoLII complex, no gene assigned.
- 2 GDP-alpha-D-mannose + YPL053C_M8_GNG_G3 -> 2 GDP + YPL053C_M8_GNG_G4 in the Golgi. YPL053C M8 GLNG Golgi N linked glycosylation II sec Mnn1p Mnn2p Mnn5p complex, no gene assigned.
- YPL053C_M8_GNG_G4 -> YPL053C_M8_GNG_G4_mature in the Golgi. YPL053C_M8_GNG_G4 Mature, no gene assigned.
- 10 H2O + 10 ATP + YPL057C -> 10 H+ + 10 phosphate + 10 ADP + YPL057C_misf in the endoplasmic reticulum. YPL057C ERAD misfold sec Kar2p complex, no gene assigned.
- YPL057C_misf -> YPL057C_misf_G1 in the endoplasmic reticulum. YPL057C_ERAD2B, no gene assigned.
- YPL057C_misf_G1 -> YPL057C_misf_G2 in the endoplasmic reticulum. YPL057C_ER no real function3, no gene assigned.
- YPL057C_misf_G2 -> YPL057C_misf_G3 in the endoplasmic reticulum. YPL057C_ER no real function4, no gene assigned.
- YPL057C_misf_G3 -> YPL057C_misf_G4 in the endoplasmic reticulum. YPL057C_GPImisfoldII, no gene assigned.
- YPL057C_misf_G4 -> YPL057C_misf_G5 in the endoplasmic reticulum. YPL057C_Survaliancecplx formation of misfoled protein_Yos9p_Hrd3p_Hrd1p_Usa1p_Der1p, no gene assigned.
- YPL057C_misf -> YPL057C_misf2 in the endoplasmic reticulum. YPL057C_cycle_accumulation, no gene assigned.
- 100 H2O + 100 ATP + YPL057C_misf2 -> 100 H+ + 100 phosphate + 100 ADP + YPL057C_misfolding_acc in the endoplasmic reticulum. YPL057C cycle accumulation sec acc kar2p complex, no gene assigned.
- YPL057C_misf_G6 -> YPL057C_misfolding in the cytoplasm. YPL057C ERAD sec Dsk2p Rad23p Uba1p complex, no gene assigned.
- YPL057C_misfolding -> YPL057C_subunit in the cytoplasm. YPL057C_degradation_misfolding_c, no gene assigned.
- 469 H2O + 469 ATP + YPL057C_subunit -> 469 H+ + 469 phosphate + 15 L-glutamate + 7 L-methionine + 15 L-alanine + 7 L-glutamine + 469 ADP + 25 L-aspartate + 15 L-glycine + 15 L-arginine + 15 L-asparagine + 29 L-serine + 6 L-cysteine + 9 L-histidine + 24 L-isoleucine + 18 L-proline + 20 L-threonine + 9 L-tryptophan + 22 L-tyrosine + 43 L-leucine + 34 L-lysine + 21 L-phenylalanine + 13 L-valine in the cytoplasm. r_YPL057C_subunit_degradation, no gene assigned.
- H2O + GTP + YPL057C -> H+ + phosphate + GDP + YPL057C_COP_coated in the endoplasmic reticulum. YPL057C_COPII_TransM_ERGL1B_sec_Sec12p_Sar1p_Sec23p_Sec24p_Bet1p_Bos1p_complex Pre budding complex forming for soluble proteins, no gene assigned.
- YPL057C -> YPL057C_mature in the Golgi. YPL057C Mature, no gene assigned.
- YPL059W_peptide -> YPL059W_folding in the mitochondrion. YPL059W folding into m, no gene assigned.
- YPL059W_folding -> YPL059W_misfolding in the mitochondrion. YPL059W Misfolding, no gene assigned.
- YPL059W_misfolding -> YPL059W_subunit in the mitochondrion. YPL059W Misfolding, no gene assigned.
- YPL060W_misfolding -> YPL060W_subunit in the cytoplasm. YPL060W_degradation_misfolding_c, no gene assigned.
- 536 H2O + 536 ATP + YPL060W_subunit -> 536 H+ + 536 phosphate + 24 L-glutamate + 16 L-methionine + 16 L-alanine + 11 L-glutamine + 536 ADP + 27 L-aspartate + 19 L-glycine + 24 L-arginine + 21 L-asparagine + 36 L-serine + 3 L-cysteine + 8 L-histidine + 32 L-isoleucine + 10 L-proline + 22 L-threonine + L-tryptophan + 12 L-tyrosine + 66 L-leucine + 32 L-lysine + 14 L-phenylalanine + 20 L-valine in the cytoplasm. r_YPL060W_subunit_degradation, no gene assigned.
- GDP-alpha-D-mannose + YPL060W_M8 -> GDP + YPL060W_M8_GNG_G1 in the Golgi. YPL060W M8 GLNG Golgi N linked glycosylation I sec Och1p complex, no gene assigned.
- 9 GDP-alpha-D-mannose + YPL060W_M8_GNG_G1 -> 9 GDP + YPL060W_M8_GNG_G2 in the Golgi. YPL060W M8 GLNG Golgi N linked glycosylation II sec MPOLI complex, no gene assigned.
- 30 GDP-alpha-D-mannose + YPL060W_M8_GNG_G2 -> 30 GDP + YPL060W_M8_GNG_G3 in the Golgi. YPL060W M8 GLNG Golgi N linked glycosylation III sec MPoLII complex, no gene assigned.
- GDP-alpha-D-mannose + YPL060W_M8_GNG_G3 -> GDP + YPL060W_M8_GNG_G4 in the Golgi. YPL060W M8 GLNG Golgi N linked glycosylation II sec Mnn1p Mnn2p Mnn5p complex, no gene assigned.
- YPL060W_M8_GNG_G4 -> YPL060W_M8_GNG_G4_mature in the Golgi. YPL060W_M8_GNG_G4 Mature, no gene assigned.
- 6-O-2-O-((2-aminoethyl)phosphoryl)-alpha-D-mannosyl-(1-2)-{alpha-D-mannosyl-2-O-((2-aminoethyl)phosphoryl)-(1-2)-alpha-D-mannosyl-(1-6)-2-O-((2-aminoethyl)phosphoryl)-alpha-D-mannosyl-(1-4)-alpha-D-glucosaminyl}-O-acyl-1-phosphatidyl-1D-myo-inositol + YPL076W -> H2O + YPL076W_GPI_G1 in the endoplasmic reticulum. YPL076W_GPI_the luminal part of the protein is attached to a GPI anchor via a phosphoethanolaminethe luminal part of the protein is attached to a GPI anchor via a phosphoethanolamine_GPIR_complex, no gene assigned.
- H2O + YPL076W_GPI_G2 -> oleate + YPL076W_GPI_G3 in the endoplasmic reticulum. YPL076W_GPI_removal of the unsaturated acyl chain at the sn-2 position of diacylglycerol to form lyso-GPI_Per1p, no gene assigned.
- hexacosanoyl-CoA + YPL076W_GPI_G3 -> H+ + coenzyme A + YPL076W_GPI_G4 in the endoplasmic reticulum. YPL076W_GPI_C26 saturated acyl chain is transferred to the sn-2 position_Gup1p, no gene assigned.
- YPL076W_GPI_G6_misf_G6 -> YPL076W_misfolding in the cytoplasm. YPL076W GPI G6 ERAD sec Dsk2p Rad23p Uba1p complex, no gene assigned.
- YPL076W_misfolding -> YPL076W_subunit in the cytoplasm. YPL076W_degradation_misfolding_c, no gene assigned.
- 336 H2O + 336 ATP + YPL076W_subunit -> 336 H+ + 336 phosphate + 3 L-glutamate + 4 L-methionine + 12 L-alanine + 5 L-glutamine + 336 ADP + 13 L-aspartate + 2 L-glycine + 9 L-arginine + 10 L-asparagine + 31 L-serine + 2 L-cysteine + L-histidine + 33 L-isoleucine + 11 L-proline + 22 L-threonine + 7 L-tryptophan + 13 L-tyrosine + 34 L-leucine + 14 L-lysine + 19 L-phenylalanine + 15 L-valine in the cytoplasm. r_YPL076W_subunit_degradation, no gene assigned.
- YPL076W_GPI_G6 -> YPL076W_GPI_G6_mature in the Golgi. YPL076W_GPI_G6 Mature, no gene assigned.
- YPL078C_peptide -> YPL078C_folding in the mitochondrion. YPL078C folding into m, no gene assigned.
- YPL078C_folding -> YPL078C_misfolding in the mitochondrion. YPL078C Misfolding, no gene assigned.
- YPL078C_misfolding -> YPL078C_subunit in the mitochondrion. YPL078C Misfolding, no gene assigned.
- 8 H2O + 8 ATP + YPL087W -> 8 H+ + 8 phosphate + 8 ADP + YPL087W_misf in the endoplasmic reticulum. YPL087W ERAD misfold sec Kar2p complex, no gene assigned.
- YPL087W_misf -> YPL087W_misf_G1 in the endoplasmic reticulum. YPL087W_ERAD2B, no gene assigned.
- YPL087W_misf_G1 -> YPL087W_misf_G2 in the endoplasmic reticulum. YPL087W_ER no real function3, no gene assigned.
- YPL087W_misf_G2 -> YPL087W_misf_G3 in the endoplasmic reticulum. YPL087W_ER no real function4, no gene assigned.
- YPL087W_misf_G3 -> YPL087W_misf_G4 in the endoplasmic reticulum. YPL087W_GPImisfoldII, no gene assigned.
- YPL087W_misf_G4 -> YPL087W_misf_G5 in the endoplasmic reticulum. YPL087W sec Cue1p Ubc6p Ubc7p Hrd1p Hrd3p Der1p complex, no gene assigned.
- YPL087W_misf_G4 -> YPL087W_misf_G5 in the endoplasmic reticulum. YPL087W_ERADM2_sec_Cue1p_Ubc6p_Ubc7p_Doa10p_complex, no gene assigned.
- YPL087W_misf -> YPL087W_misf2 in the endoplasmic reticulum. YPL087W_cycle_accumulation, no gene assigned.
- 80 H2O + 80 ATP + YPL087W_misf2 -> 80 H+ + 80 phosphate + 80 ADP + YPL087W_misfolding_acc in the endoplasmic reticulum. YPL087W cycle accumulation sec acc kar2p complex, no gene assigned.
- YPL087W_misf_G6 -> YPL087W_misfolding in the cytoplasm. YPL087W ERAD sec Dsk2p Rad23p Uba1p complex, no gene assigned.
- YPL087W_misfolding -> YPL087W_subunit in the cytoplasm. YPL087W_degradation_misfolding_c, no gene assigned.
- 412 H2O + 412 ATP + YPL087W_subunit -> 412 H+ + 412 phosphate + 15 L-glutamate + 11 L-methionine + 10 L-alanine + 9 L-glutamine + 412 ADP + 8 L-aspartate + 19 L-glycine + 10 L-arginine + 10 L-asparagine + 19 L-serine + 4 L-cysteine + 7 L-histidine + 33 L-isoleucine + 14 L-proline + 21 L-threonine + 15 L-tryptophan + 21 L-tyrosine + 39 L-leucine + 12 L-lysine + 19 L-phenylalanine + 22 L-valine in the cytoplasm. r_YPL087W_subunit_degradation, no gene assigned.
- H2O + GTP + YPL087W -> H+ + phosphate + GDP + YPL087W_COP_coated in the endoplasmic reticulum. YPL087W_COPII_TransM_ERGL1B_sec_Sec12p_Sar1p_Sec23p_Sec24p_Bet1p_Bos1p_complex Pre budding complex forming for soluble proteins, no gene assigned.
- YPL087W -> YPL087W_mature in the Golgi. YPL087W Mature, no gene assigned.
- 12.1 H2O + 12.1 ATP + YPL091W -> 12.1 H+ + 12.1 phosphate + 12.1 ADP + YPL091W_Kar2ATPcplx in the endoplasmic reticulum. YPL091W_DSB_PDI_BIP_NEFS_complex Formation of folding complex with Kar2ATP and disulfide bond formation, no gene assigned.
- YPL091W_DSB_misf_G6 -> YPL091W_misfolding in the cytoplasm. YPL091W DSB ERAD sec Dsk2p Rad23p Uba1p complex, no gene assigned.
- YPL091W_misfolding -> YPL091W_subunit in the cytoplasm. YPL091W_degradation_misfolding_c, no gene assigned.
- 627 H2O + 627 ATP + YPL091W_subunit -> 627 H+ + 627 phosphate + 35 L-glutamate + 10 L-methionine + 33 L-alanine + 11 L-glutamine + 627 ADP + 24 L-aspartate + 43 L-glycine + 18 L-arginine + 28 L-asparagine + 29 L-serine + 5 L-cysteine + 15 L-histidine + 32 L-isoleucine + 14 L-proline + 26 L-threonine + 4 L-tryptophan + 19 L-tyrosine + 34 L-leucine + 42 L-lysine + 17 L-phenylalanine + 45 L-valine in the cytoplasm. r_YPL091W_subunit_degradation, no gene assigned.
- YPL091W_DSB -> YPL091W_DSB_mature in the Golgi. YPL091W_DSB Mature, no gene assigned.
- 11 H2O + 11 ATP + YPL092W -> 11 H+ + 11 phosphate + 11 ADP + YPL092W_misf in the endoplasmic reticulum. YPL092W ERAD misfold sec Kar2p complex, no gene assigned.
- YPL092W_misf -> YPL092W_misf_G1 in the endoplasmic reticulum. YPL092W_ERAD2B, no gene assigned.
- YPL092W_misf_G1 -> YPL092W_misf_G2 in the endoplasmic reticulum. YPL092W_ER no real function3, no gene assigned.
- YPL092W_misf_G2 -> YPL092W_misf_G3 in the endoplasmic reticulum. YPL092W_ER no real function4, no gene assigned.
- YPL092W_misf_G3 -> YPL092W_misf_G4 in the endoplasmic reticulum. YPL092W_GPImisfoldII, no gene assigned.
- YPL092W_misf_G4 -> YPL092W_misf_G5 in the endoplasmic reticulum. YPL092W_Survaliancecplx formation of misfoled protein_Yos9p_Hrd3p_Hrd1p_Usa1p_Der1p, no gene assigned.
- YPL092W_misf -> YPL092W_misf2 in the endoplasmic reticulum. YPL092W_cycle_accumulation, no gene assigned.
- 110 H2O + 110 ATP + YPL092W_misf2 -> 110 H+ + 110 phosphate + 110 ADP + YPL092W_misfolding_acc in the endoplasmic reticulum. YPL092W cycle accumulation sec acc kar2p complex, no gene assigned.
- YPL092W_misf_G6 -> YPL092W_misfolding in the cytoplasm. YPL092W ERAD sec Dsk2p Rad23p Uba1p complex, no gene assigned.
- YPL092W_misfolding -> YPL092W_subunit in the cytoplasm. YPL092W_degradation_misfolding_c, no gene assigned.
- 568 H2O + 568 ATP + YPL092W_subunit -> 568 H+ + 568 phosphate + 18 L-glutamate + 18 L-methionine + 26 L-alanine + 8 L-glutamine + 568 ADP + 7 L-aspartate + 25 L-glycine + 11 L-arginine + 22 L-asparagine + 32 L-serine + 10 L-cysteine + 8 L-histidine + 42 L-isoleucine + 15 L-proline + 26 L-threonine + 11 L-tryptophan + 28 L-tyrosine + 50 L-leucine + 21 L-lysine + 30 L-phenylalanine + 30 L-valine in the cytoplasm. r_YPL092W_subunit_degradation, no gene assigned.
- H2O + GTP + YPL092W -> H+ + phosphate + GDP + YPL092W_COP_coated in the endoplasmic reticulum. YPL092W_COPII_TransM_ERGL1B_sec_Sec12p_Sar1p_Sec23p_Sec24p_Bet1p_Bos1p_complex Pre budding complex forming for soluble proteins, no gene assigned.
- YPL092W -> YPL092W_mature in the Golgi. YPL092W Mature, no gene assigned.
- 2 H2O + 2 ATP + YPL096C_A -> 2 H+ + 2 phosphate + 2 ADP + YPL096C_A_misf in the endoplasmic reticulum. YPL096C A ERAD misfold sec Kar2p complex, no gene assigned.
- YPL096C_A_misf -> YPL096C_A_misf_G1 in the endoplasmic reticulum. YPL096C_A_ERAD2B, no gene assigned.
- YPL096C_A_misf_G1 -> YPL096C_A_misf_G2 in the endoplasmic reticulum. YPL096C_A_ER no real function3, no gene assigned.
- YPL096C_A_misf_G2 -> YPL096C_A_misf_G3 in the endoplasmic reticulum. YPL096C_A_ER no real function4, no gene assigned.
- YPL096C_A_misf_G3 -> YPL096C_A_misf_G4 in the endoplasmic reticulum. YPL096C A GPImisfoldII, no gene assigned.
- YPL096C_A_misf_G4 -> YPL096C_A_misf_G5 in the endoplasmic reticulum. YPL096C A sec Cue1p Ubc6p Ubc7p Hrd1p Hrd3p Der1p complex, no gene assigned.
- YPL096C_A_misf_G4 -> YPL096C_A_misf_G5 in the endoplasmic reticulum. YPL096C_A_ERADM2_sec_Cue1p_Ubc6p_Ubc7p_Doa10p_complex, no gene assigned.
- YPL096C_A_misf -> YPL096C_A_misf2 in the endoplasmic reticulum. YPL096C_A_cycle_accumulation, no gene assigned.
- 20 H2O + 20 ATP + YPL096C_A_misf2 -> 20 H+ + 20 phosphate + 20 ADP + YPL096C_A_misfolding_acc in the endoplasmic reticulum. YPL096C A cycle accumulation sec acc kar2p complex, no gene assigned.
- YPL096C_A_misf_G6 -> YPL096C_A_misfolding in the cytoplasm. YPL096C A ERAD sec Dsk2p Rad23p Uba1p complex, no gene assigned.
- YPL096C_A_misfolding -> YPL096C_A_subunit in the cytoplasm. YPL096C_A_degradation_misfolding_c, no gene assigned.
- 61 H2O + 61 ATP + YPL096C_A_subunit -> 61 H+ + 61 phosphate + 2 L-glutamate + 2 L-methionine + 5 L-alanine + 61 ADP + 3 L-aspartate + L-arginine + 2 L-asparagine + 4 L-serine + 3 L-cysteine + L-histidine + L-isoleucine + L-proline + 2 L-threonine + 5 L-tryptophan + 2 L-tyrosine + 9 L-leucine + L-lysine + 3 L-phenylalanine + L-valine in the cytoplasm. r_YPL096C_A_subunit_degradation, no gene assigned.
- H2O + GTP + YPL096C_A -> H+ + phosphate + GDP + YPL096C_A_COP_coated in the endoplasmic reticulum. YPL096C_A_COPII_TransM_ERGL1B_sec_Sec12p_Sar1p_Sec23p_Sec24p_Bet1p_Bos1p_complex Pre budding complex forming for soluble proteins, no gene assigned.
- YPL096C_A -> YPL096C_A_mature in the Golgi. YPL096C_A Mature, no gene assigned.
- YPL097W_peptide -> YPL097W_folding in the mitochondrion. YPL097W folding into m, no gene assigned.
- YPL097W_folding -> YPL097W_misfolding in the mitochondrion. YPL097W Misfolding, no gene assigned.
- YPL097W_misfolding -> YPL097W_subunit in the mitochondrion. YPL097W Misfolding, no gene assigned.
- YPL104W_peptide -> YPL104W_folding in the mitochondrion. YPL104W folding into m, no gene assigned.
- YPL104W_folding -> YPL104W_misfolding in the mitochondrion. YPL104W Misfolding, no gene assigned.
- YPL104W_misfolding -> YPL104W_subunit in the mitochondrion. YPL104W Misfolding, no gene assigned.
- YPL111W_peptide -> YPL111W_folding in the nucleus. YPL111W folding into n, no gene assigned.
- YPL111W_folding -> YPL111W_misfolding in the nucleus. YPL111W Misfolding, no gene assigned.
- YPL111W_misfolding -> YPL111W_subunit in the nucleus. YPL111W Misfolding, no gene assigned.
- YPL132W_peptide -> YPL132W_folding in the mitochondrion. YPL132W folding into m, no gene assigned.
- YPL132W_folding -> YPL132W_misfolding in the mitochondrion. YPL132W Misfolding, no gene assigned.
- YPL132W_misfolding -> YPL132W_subunit in the mitochondrion. YPL132W Misfolding, no gene assigned.
- YPL134C_peptide -> YPL134C_folding in the mitochondrion. YPL134C folding into m, no gene assigned.
- YPL134C_folding -> YPL134C_misfolding in the mitochondrion. YPL134C Misfolding, no gene assigned.
- YPL134C_misfolding -> YPL134C_subunit in the mitochondrion. YPL134C Misfolding, no gene assigned.
- YPL135W_peptide -> YPL135W_folding in the mitochondrion. YPL135W folding into m, no gene assigned.
- YPL135W_folding -> YPL135W_misfolding in the mitochondrion. YPL135W Misfolding, no gene assigned.
- YPL135W_misfolding -> YPL135W_subunit in the mitochondrion. YPL135W Misfolding, no gene assigned.
- YPL147W_misfolding -> YPL147W_subunit in the cytoplasm. YPL147W_degradation_misfolding_c, no gene assigned.
- 1131 H2O + 1131 ATP + YPL147W_subunit -> 1131 H+ + 1131 phosphate + 39 L-glutamate + 20 L-methionine + 43 L-alanine + 25 L-glutamine + 1131 ADP + 49 L-aspartate + 43 L-glycine + 54 L-arginine + 54 L-asparagine + 63 L-serine + 6 L-cysteine + 14 L-histidine + 77 L-isoleucine + 29 L-proline + 41 L-threonine + 9 L-tryptophan + 34 L-tyrosine + 107 L-leucine + 65 L-lysine + 49 L-phenylalanine + 50 L-valine in the cytoplasm. r_YPL147W_subunit_degradation, no gene assigned.
- 3 GDP-alpha-D-mannose + YPL147W_M8 -> 3 GDP + YPL147W_M8_GNG_G1 in the Golgi. YPL147W M8 GLNG Golgi N linked glycosylation I sec Och1p complex, no gene assigned.
- 27 GDP-alpha-D-mannose + YPL147W_M8_GNG_G1 -> 27 GDP + YPL147W_M8_GNG_G2 in the Golgi. YPL147W M8 GLNG Golgi N linked glycosylation II sec MPOLI complex, no gene assigned.
- 90 GDP-alpha-D-mannose + YPL147W_M8_GNG_G2 -> 90 GDP + YPL147W_M8_GNG_G3 in the Golgi. YPL147W M8 GLNG Golgi N linked glycosylation III sec MPoLII complex, no gene assigned.
- 3 GDP-alpha-D-mannose + YPL147W_M8_GNG_G3 -> 3 GDP + YPL147W_M8_GNG_G4 in the Golgi. YPL147W M8 GLNG Golgi N linked glycosylation II sec Mnn1p Mnn2p Mnn5p complex, no gene assigned.
- YPL147W_M8_GNG_G4 -> YPL147W_M8_GNG_G4_mature in the Golgi. YPL147W_M8_GNG_G4 Mature, no gene assigned.
- YPL148C_peptide -> YPL148C_folding in the mitochondrion. YPL148C folding into m, no gene assigned.
- YPL148C_folding -> YPL148C_misfolding in the mitochondrion. YPL148C Misfolding, no gene assigned.
- YPL148C_misfolding -> YPL148C_subunit in the mitochondrion. YPL148C Misfolding, no gene assigned.
- YPL172C_peptide -> YPL172C_folding in the mitochondrion. YPL172C folding into m, no gene assigned.
- YPL172C_folding -> YPL172C_misfolding in the mitochondrion. YPL172C Misfolding, no gene assigned.
- YPL172C_misfolding -> YPL172C_subunit in the mitochondrion. YPL172C Misfolding, no gene assigned.
- 6-O-2-O-((2-aminoethyl)phosphoryl)-alpha-D-mannosyl-(1-2)-{alpha-D-mannosyl-2-O-((2-aminoethyl)phosphoryl)-(1-2)-alpha-D-mannosyl-(1-6)-2-O-((2-aminoethyl)phosphoryl)-alpha-D-mannosyl-(1-4)-alpha-D-glucosaminyl}-O-acyl-1-phosphatidyl-1D-myo-inositol + YPL175W -> H2O + YPL175W_GPI_G1 in the endoplasmic reticulum. YPL175W_GPI_the luminal part of the protein is attached to a GPI anchor via a phosphoethanolaminethe luminal part of the protein is attached to a GPI anchor via a phosphoethanolamine_GPIR_complex, no gene assigned.
- H2O + YPL175W_GPI_G2 -> oleate + YPL175W_GPI_G3 in the endoplasmic reticulum. YPL175W_GPI_removal of the unsaturated acyl chain at the sn-2 position of diacylglycerol to form lyso-GPI_Per1p, no gene assigned.
- hexacosanoyl-CoA + YPL175W_GPI_G3 -> H+ + coenzyme A + YPL175W_GPI_G4 in the endoplasmic reticulum. YPL175W_GPI_C26 saturated acyl chain is transferred to the sn-2 position_Gup1p, no gene assigned.
- YPL175W_GPI_G6_misf_G6 -> YPL175W_misfolding in the cytoplasm. YPL175W GPI G6 ERAD sec Dsk2p Rad23p Uba1p complex, no gene assigned.
- YPL175W_misfolding -> YPL175W_subunit in the cytoplasm. YPL175W_degradation_misfolding_c, no gene assigned.
- 587 H2O + 587 ATP + YPL175W_subunit -> 587 H+ + 587 phosphate + 23 L-glutamate + 12 L-methionine + 21 L-alanine + 13 L-glutamine + 587 ADP + 26 L-aspartate + 23 L-glycine + 21 L-arginine + 19 L-asparagine + 32 L-serine + 7 L-cysteine + 17 L-histidine + 39 L-isoleucine + 17 L-proline + 33 L-threonine + 6 L-tryptophan + 13 L-tyrosine + 41 L-leucine + 26 L-lysine + 23 L-phenylalanine + 41 L-valine in the cytoplasm. r_YPL175W_subunit_degradation, no gene assigned.
- YPL175W_GPI_G6 -> YPL175W_GPI_G6_mature in the Golgi. YPL175W_GPI_G6 Mature, no gene assigned.
- YPL188W_peptide -> YPL188W_folding in the mitochondrion. YPL188W folding into m, no gene assigned.